# Thiamine metabolism - Acinetobacter baumannii D1279779
KEGG pathway abad00730
Organism: Acinetobacter baumannii D1279779 (Prokaryotes > Bacteria > other Gammaproteobacteria > Acinetobacter)
Projected from a reference pathway through KEGG orthologs, so not all of it need apply to this organism.
Class: Metabolism > Metabolism of cofactors and vitamins

[Thiamine salvage pathway, HMP/HET => TMP (module M00899, complete in this genome)]
1. 5-(2-Hydroxyethyl)-4-methylthiazole => 4-Methyl-5-(2-phosphooxyethyl)thiazole. ATP + 5-(2-Hydroxyethyl)-4-methylthiazole <=> ADP + 4-Methyl-5-(2-phosphooxyethyl)thiazole (R04448, EC 2.7.1.50). Catalysed by hydroxyethylthiazole kinase: thiM (ABD1_20960).
2. New starting compound: 4-Amino-5-hydroxymethyl-2-methylpyrimidine => 4-Amino-2-methyl-5-(phosphooxymethyl)pyrimidine. ATP + 4-Amino-5-hydroxymethyl-2-methylpyrimidine <=> ADP + 4-Amino-2-methyl-5-(phosphooxymethyl)pyrimidine (R03471, EC 2.7.1.49). Catalysed by hydroxymethylpyrimidine/phosphomethylpyrimidine kinase: thiD (ABD1_07770).
3. 4-Amino-2-methyl-5-(phosphooxymethyl)pyrimidine => 4-Amino-5-hydroxymethyl-2-methylpyrimidine diphosphate. ATP + 4-Amino-2-methyl-5-(phosphooxymethyl)pyrimidine <=> ADP + 4-Amino-5-hydroxymethyl-2-methylpyrimidine diphosphate (R04509, EC 2.7.4.7). Catalysed by hydroxymethylpyrimidine/phosphomethylpyrimidine kinase: thiD.
4. 4-Amino-5-hydroxymethyl-2-methylpyrimidine diphosphate + 4-Methyl-5-(2-phosphooxyethyl)thiazole => Thiamin monophosphate. 4-Amino-5-hydroxymethyl-2-methylpyrimidine diphosphate + 4-Methyl-5-(2-phosphooxyethyl)thiazole <=> Diphosphate + Thiamin monophosphate (R03223, EC 2.5.1.3). Catalysed by thiamine-phosphate pyrophosphorylase: ABD1_24530.

[Thiamine biosynthesis, prokaryotes, AIR (+ DXP/glycine) => TMP/TPP (module M00895, partly present)]
1. Sulfur-carrier protein => Adenylyl-[sulfur-carrier protein]. Reaction R07459. No gene is listed for this step.
2. Adenylyl-[sulfur-carrier protein] => Thiocarboxy-[sulfur-carrier protein]. Reaction R07461. No gene is listed for this step.
3. New starting compound: Glycine => Iminoglycine. Glycine + Oxygen <=> Iminoglycine + Hydrogen peroxide (R07463, EC 1.4.3.19). Catalysed by glycine oxidase: ABD1_08510.
4. 1-Deoxy-D-xylulose 5-phosphate + Iminoglycine + Thiocarboxy-[sulfur-carrier protein] => 2-[(2R,5Z)-2-Carboxy-4-methylthiazol-5(2H)-ylidene]ethyl phosphate. 1-Deoxy-D-xylulose 5-phosphate + Iminoglycine + Thiocarboxy-[sulfur-carrier protein] <=> 2-[(2R,5Z)-2-Carboxy-4-methylthiazol-5(2H)-ylidene]ethyl phosphate + Sulfur-carrier protein + 2 H2O (R10247, EC 2.8.1.10). Catalysed by thiazole synthase: thiG (ABD1_22620).
5. 2-[(2R,5Z)-2-Carboxy-4-methylthiazol-5(2H)-ylidene]ethyl phosphate => 2-(2-Carboxy-4-methylthiazol-5-yl)ethyl phosphate. Reaction R09977. No gene is listed for this step.
6. New starting compound: Aminoimidazole ribotide => 4-Amino-2-methyl-5-(phosphooxymethyl)pyrimidine. Aminoimidazole ribotide + S-Adenosyl-L-methionine <=> 4-Amino-2-methyl-5-(phosphooxymethyl)pyrimidine + 5'-Deoxyadenosine + L-Methionine + Formate + CO (R03472, EC 4.1.99.17). Catalysed by phosphomethylpyrimidine synthase: thiC (ABD1_02350).
7. 4-Amino-2-methyl-5-(phosphooxymethyl)pyrimidine => 4-Amino-5-hydroxymethyl-2-methylpyrimidine diphosphate. Reaction R04509 (thiD), as in step 3 of module M00899.
8. 4-Amino-5-hydroxymethyl-2-methylpyrimidine diphosphate + 2-(2-Carboxy-4-methylthiazol-5-yl)ethyl phosphate => Thiamin monophosphate. 4-Amino-5-hydroxymethyl-2-methylpyrimidine diphosphate + 2-(2-Carboxy-4-methylthiazol-5-yl)ethyl phosphate <=> Thiamin monophosphate + Diphosphate + CO2 (R10712, EC 2.5.1.3). Catalysed by thiamine-phosphate pyrophosphorylase: ABD1_24530.
9. Thiamin monophosphate => Thiamin diphosphate. ATP + Thiamin monophosphate <=> ADP + Thiamin diphosphate (R00617, EC 2.7.4.16). Catalysed by thiamine-monophosphate kinase: thiL (ABD1_32930).

[Further reactions]
  Thiamin monophosphate => Thiamine. Thiamin monophosphate + H2O <=> Thiamine + Orthophosphate (R02135, EC 3.1.3.100). Catalysed by ribosome biogenesis GTPase / thiamine phosphate phosphatase: ABD1_05010.
  Thiamin diphosphate => Thiamin monophosphate. Thiamin diphosphate + H2O <=> Thiamin monophosphate + Orthophosphate (R00615, EC 3.6.1.-). Catalysed by ribosome biogenesis GTPase / thiamine phosphate phosphatase: ABD1_05010.
  Thiamin diphosphate => Thiamin triphosphate. Thiamin diphosphate + ADP <=> Thiamin triphosphate + AMP (R11319, EC 2.7.4.3). Catalysed by adenylate kinase: adk (ABD1_09780).
  Thiamine => 4-Amino-5-hydroxymethyl-2-methylpyrimidine + 5-(2-Hydroxyethyl)-4-methylthiazole. Thiamine + H2O <=> 4-Amino-5-hydroxymethyl-2-methylpyrimidine + 5-(2-Hydroxyethyl)-4-methylthiazole + H+ (R02133, EC 3.5.99.2). Catalysed by thiaminase (transcriptional activator TenA): ABD1_31850.
  4-Amino-5-aminomethyl-2-methylpyrimidine => 4-Amino-5-hydroxymethyl-2-methylpyrimidine. 4-Amino-5-aminomethyl-2-methylpyrimidine + H2O <=> 4-Amino-5-hydroxymethyl-2-methylpyrimidine + Ammonia (R09993, EC 3.5.99.2). Catalysed by thiaminase (transcriptional activator TenA): ABD1_31850.
  D-Glyceraldehyde 3-phosphate + Pyruvate => 1-Deoxy-D-xylulose 5-phosphate. Pyruvate + D-Glyceraldehyde 3-phosphate <=> 1-Deoxy-D-xylulose 5-phosphate + CO2 (R05636, EC 2.2.1.7). Catalysed by 1-deoxy-D-xylulose-5-phosphate synthase: dxs (ABD1_29930).
  [Enzyme]-cysteine + L-Cysteine => [Enzyme]-S-sulfanylcysteine. [Enzyme]-cysteine + L-Cysteine <=> [Enzyme]-S-sulfanylcysteine + L-Alanine (R07460, EC 2.8.1.7). Catalysed by cysteine desulfurase: iscS (ABD1_16190).

[Modules complete in this genome]
  Thiamine salvage pathway, HMP/HET => TMP (M00899)
